RNA polymerase - Mesorhizobium sp. 8
KEGG pathway mesr03020
Organism: Mesorhizobium sp. 8 (Prokaryotes > Bacteria > Alphaproteobacteria > Mesorhizobium)
Derived from the reference map by orthology, which does not show that the pathway is active here.
Only part of this genome's gene assignments is listed here.
Class: Genetic Information Processing > Transcription

## Genes
- rpoB (FGU64_01220): DNA-directed RNA polymerase subunit beta [K03043; EC 2.7.7.6]
- rpoC (FGU64_01225): DNA-directed RNA polymerase subunit beta' [K03046; EC 2.7.7.6]
